1382924.3 (emmamglass/PATHGENN): Lipopolysaccharide biosynthesis
Organism: Helicobacter pylori oki422
19 reactions and 18 genes.
The model file names no subsystems; reactions are grouped by the subsystem or pathway that their identifiers have in BiGG, VMH, KEGG or MetaCyc, so a group may be only a fragment of its pathway.
The model names genes by KEGG entries, such as hpyb:HPOKI102_05565. These are probably homologs, not this organism's own genes.

1. Udp-2,3-Diacylglucosamine Pyrophosphatase (rxn20046_c), EC 3.6.1.54
   H2O + UDP-2,3-bis(3-hydroxytetradecanoyl)glucosamine => UMP + 2 H+ + Lipid X  (cytosol)
   Genes: hpyb:HPOKI102_05565

2. Udp-2,3-Bis(3-Hydroxytetradecanoyl)Glucosamine:2,3-Bis-(3-Hydroxytetradecanoyl)-Alpha-D-Glucosaminyl-1-Phosphate 2,3-Bis(3-Hydroxytetradecanoyl)-Glucosaminyltransferase (rxn03159_c), EC 2.4.1.182
   UDP-2,3-bis(3-hydroxytetradecanoyl)glucosamine + Lipid X <=> Lipid A disaccharide + UDP  (cytosol)
   Genes: bacc:BRDCF_p905 or hpyb:HPOKI102_02705

3. Lipid-A 4'-Kinase (rxn27286_c), EC 2.7.1.130
   ATP + Lipid A disaccharide <=> Lipid IV(A) + ADP + H+  (cytosol)
   Genes: hpyb:HPOKI102_01955

4. Cmp-3-Deoxy-D-Manno-Oct-2-Ulosonate:Lipid Iva 3-Deoxy-D-Manno-Oct-2-Ulosonate Transferase (rxn03182_c), EC 2.4.99.12
   CMP-KDO + Lipid IV(A) <=> KDO-lipid IV(A) + CMP + H+  (cytosol)
   Genes: hor:Hore_18890 or aace:A0U92_05830 or hpyb:HPOKI102_05010

5. Cmp-3-Deoxy-D-Manno-Oct-2-Ulosonate:(Kdo)-Lipid Iva 3-Deoxy-D-Manno-Oct-2-Ulosonate Transferase (rxn03439_c), EC 2.4.99.13
   KDO-lipid IV(A) + CMP-KDO <=> kdo2-lipid iva + CMP + H+  (cytosol)
   Genes: hor:Hore_18890 or aace:A0U92_05830 or hpyb:HPOKI102_05010

6. LAUROYLACYLTRAN-RXN (rxn20026_c), EC 2.3.1.-, 2.3.1.241
   kdo2-lipid iva + Dodecanoyl-ACP <=> Lauroyl-KDO2-lipid IV(A) + ACP  (cytosol)
   Genes: hpyb:HPOKI102_01705

7. (3R)-3-Hydroxymyristoyl-[Acyl-Carrier Protein]:Udp-3-O-[(3R)-3-Hydroxymyristoyl]-Alpha-D-Glucosamine N-Acetyltransferase (rxn06723_c), EC 2.3.1.191
   UDP-2,3-bis(3-hydroxytetradecanoyl)glucosamine + ACP <=> UDP-3-O-(beta-hydroxymyristoyl)-D-glucosamine + HMA  (cytosol)
   Genes: hpyf:HPOKI422_01270

8. LpxC deacetylase (rxn31098_c), EC 3.5.1.108
   UDP-3-O-(beta-hydroxymyristoyl)-N-acetylglucosamine + H2O <=> UDP-3-O-(beta-hydroxymyristoyl)-D-glucosamine + Acetate  (cytosol)
   Genes: hpyb:HPOKI102_02280

9. (R)-3-Hydroxytetradecanoly-[Acyl-Carrier-Protein]:Udp-N-Acetyl-Glucosamine 3-O-(3-Hydroxytetradecanoyl)Transferase (rxn06729_c), EC 2.3.1.129
   UDP-N-acetylglucosamine + H+ + HMA <=> UDP-3-O-(beta-hydroxymyristoyl)-N-acetylglucosamine + ACP  (cytosol)
   Genes: hpyf:HPOKI422_00410

10. sedoheptulose 7-phosphate isomerase (rxn13947_c), EC 5.3.1.28
   Sedoheptulose7-phosphate <=> D-Glycero-D-manno-heptose7-phosphate  (cytosol)
   Genes: hpyb:HPOKI102_02755

11. D-glycero-D-manno-heptose 7-phosphate kinase (rxn13941_c), EC 2.7.1.167
   ATP + D-Glycero-D-manno-heptose7-phosphate <=> ADP + H+ + D-Glycero-D-manno-heptose1-7-bisphosphate  (cytosol)
   Genes: hpyf:HPOKI422_02725

12. D-Glycero-Beta-D-Manno-Heptose 1,7-Bisphosphate 7-Phosphohydrolase (rxn03919_c), EC 3.1.3.82
   D-Glycero-D-manno-heptose1-7-bisphosphate + H2O <=> D-Glycero-D-manno-heptose1-phosphate + Phosphate  (cytosol)
   Genes: hpyb:HPOKI102_02740

13. D-glycero-D-manno-hepose 1-phosphate adenyltransferase (rxn13940_c), EC 2.7.7.70
   ATP + D-Glycero-D-manno-heptose1-phosphate => ADP-D-glycero-D-manno-heptose + PPi  (cytosol)
   Genes: hpyf:HPOKI422_02725

14. ADP-D-glycero-D-manno-heptose 6-epimerase (rxn03511_c), EC 5.1.3.20
   ADP-D-glycero-D-manno-heptose <=> ADP-L-glycero-D-manno-heptose  (cytosol)
   Genes: hpyb:HPOKI102_02745

15. D-glycero-alpha-D-manno-heptose 7-phosphate aldose-ketose-isomerase (rxn16611_c), EC 5.3.1.28
   Sedoheptulose7-phosphate <=> (5R)-5-[(1R)-1-hydroxy-2-(phosphonatooxy)ethyl]-alpha-D-lyxopyranose  (cytosol)
   Genes: hpyb:HPOKI102_02755

16. 2-Dehydro-3-deoxy-D-octonate-8-phosphate (rxn32365_c), EC 2.5.1.55, 4.1.2.16
   Phosphoenolpyruvate + D-Arabinose5-phosphate + H2O => 3-Deoxy-D-manno-octulosonate8-phosphate + Phosphate  (cytosol)
   Genes: hpyb:HPOKI102_00015

17. 3-Deoxy-Manno-Octulosonate-8-Phosphatase (rxn32076_c), EC 3.1.3.45
   H2O + 3-Deoxy-D-manno-octulosonate8-phosphate => Phosphate + KDO  (cytosol)
   Genes: hpyb:HPOKI102_08060

18. CTP:3-deoxy-D-manno-octulosonate cytidylyltransferase (rxn02405_c), EC 2.7.7.38
   CTP + KDO => CMP-KDO + PPi + H+  (cytosol)
   Genes: hpyb:HPOKI102_01455

19. D-Glycero-Alpha-D-Manno-Heptose 1,7-Bisphosphate 7-Phosphohydrolase (rxn16613_c), EC 3.1.3.83
   (5R)-5-[(1R)-1-hydroxy-2-(phosphonatooxy)ethyl]-1-O-phosphonato-alpha-D-lyxopyranose + H2O <=> 1-O-phosphonato-D-glycero-alpha-D-manno-heptopyranose + Phosphate  (cytosol)
   Genes: hpyb:HPOKI102_02740

Genes: bacc:BRDCF_p905, hpyb:HPOKI102_02705, hpyb:HPOKI102_01455, hpyb:HPOKI102_05565, hpyb:HPOKI102_02280, hpyb:HPOKI102_02755, hpyb:HPOKI102_00015, hpyb:HPOKI102_02740, hpyb:HPOKI102_01955, hor:Hore_18890, aace:A0U92_05830, hpyb:HPOKI102_05010, hpyb:HPOKI102_08060, hpyf:HPOKI422_02725, hpyf:HPOKI422_01270, hpyf:HPOKI422_00410, hpyb:HPOKI102_02745, hpyb:HPOKI102_01705